# Cardiolipin Biosynthesis CL(i-13:0/a-25:0/i-21:0/a-21:0) (SMP0056835, PW057756)

Organism: Homo sapiens
Category: Metabolite Pathway / Disease

## Description
Cardiolipin (CL) is an important component of the inner mitochondrial membrane where it constitutes about 20% of the total lipid composition. It is essential for the optimal function of numerous enzymes that are involved in mitochondrial energy metabolism. (Wikipedia) Cardiolipin biosynthesis occurs mainly in the mitochondria, but there also exists an alternative synthesis route for CDP-diacylglycerol that takes place in the endoplasmic reticulum. This second route may supplement this pathway. All membrane-localized enzymes are coloured dark green in the image. First, dihydroxyacetone phosphate (or glycerone phosphate) from glycolysis is used by the cytosolic enzyme glycerol-3-phosphate dehydrogenase [NAD(+)] to synthesize sn-glycerol 3-phosphate. Second, the mitochondrial outer membrane enzyme glycerol-3-phosphate acyltransferase esterifies an acyl-group to the sn-1 position of sn-glycerol 3-phosphate to form 1-acyl-sn-glycerol 3-phosphate (lysophosphatidic acid or LPA). Third, the enzyme 1-acyl-sn-glycerol-3-phosphate acyltransferase converts LPA into phosphatidic acid (PA or 1,2-diacyl-sn-glycerol 3-phosphate) by esterifying an acyl-group to the sn-2 position of the glycerol backbone. PA is then transferred to the inner mitochondrial membrane to continue cardiolipin synthesis. Fourth, magnesium-dependent phosphatidate cytidylyltransferase catalyzes the conversion of PA into CDP-diacylglycerol. Fifth, CDP-diacylglycerol--glycerol-3-phosphate 3-phosphatidyltransferase synthesizes phosphatidylglycerophosphate (PGP). Sixth, phosphatidylglycerophosphatase and protein-tyrosine phosphatase dephosphorylates PGP to form phosphatidylglycerol (PG). Last, cardiolipin synthase catalyzes the synthesis of cardiolipin by transferring a phosphatidyl group from a second CDP-diacylglycerol to PG. It requires a divalent metal cation cofactor. Newly synthesized cardiolipins undergo remodeling, a process carried out by the enzyme tafazzin. A mutated tafazzin gene disrupts this post-synthetic remodeling and causes Barth syndrome (BTHS), an X-linked human disease (PMID: 16973164). BTHS patients seem to lack acyl specificity and consequently, many potential cardiolipin species can exist (PMID: 16226238).

## Steps
1. NADH + Dihydroxyacetone phosphate + Hydrogen Ion => NAD + Glycerol 3-phosphate; catalyst: Glycerol-3-phosphate dehydrogenase [NAD(+)], cytoplasmic (GPD1)
2. Isotridecanoyl-CoA + Glycerol 3-phosphate => Coenzyme A + LPA(i-13:0/0:0); catalyst: Glycerol-3-phosphate acyltransferase 1, mitochondrial (GPAM)
3. LPA(i-13:0/0:0) + Anteisopentacosanoyl-CoA => Coenzyme A + PA(i-13:0/a-25:0); catalyst: 1-acyl-sn-glycerol-3-phosphate acyltransferase epsilon (AGPAT5)
4. Cytidine triphosphate + PA(i-13:0/a-25:0) => CDP-DG(i-13:0/a-25:0) + Pyrophosphate; catalyst: Phosphatidate cytidylyltransferase 2 (CDS2); EC 2.7.7.41
5. CDP-DG(i-13:0/a-25:0) + Glycerol 3-phosphate => Cytidine monophosphate + PGP(i-13:0/a-25:0); catalyst: CDP-diacylglycerol--glycerol-3-phosphate 3-phosphatidyltransferase, mitochondrial (PGS1); EC 2.7.8.5
6. Water + PGP(i-13:0/a-25:0) => PG(i-13:0/a-25:0) + Phosphate; catalyst: Phosphatidylglycerophosphatase and protein-tyrosine phosphatase 1 (PTPMT1)
7. CDP-DG(i-21:0/a-21:0) + PG(i-13:0/a-25:0) => Cytidine monophosphate + CL(i-13:0/a-25:0/i-21:0/a-21:0); catalyst: Cardiolipin synthase (CRLS1)

## Linked pathways
Glycolysis via Dihydroxyacetone phosphate

## Proteins
Phosphatidate cytidylyltransferase 2 (CDS2, O95674); Cardiolipin synthase (CRLS1, Q9UJA2); CDP-diacylglycerol--glycerol-3-phosphate 3-phosphatidyltransferase, mitochondrial (PGS1, Q32NB8); Glycerol-3-phosphate acyltransferase 1, mitochondrial (GPAM, Q9HCL2); Glycerol-3-phosphate dehydrogenase [NAD(+)], cytoplasmic (GPD1, P21695); Phosphatidylglycerophosphatase and protein-tyrosine phosphatase 1 (PTPMT1, Q8WUK0); 1-acyl-sn-glycerol-3-phosphate acyltransferase epsilon (AGPAT5, Q9NUQ2)

## Metabolites
Anteisopentacosanoyl-CoA; CDP-DG(i-13:0/a-25:0); CDP-DG(i-21:0/a-21:0); CL(i-13:0/a-25:0/i-21:0/a-21:0); Coenzyme A; Cytidine monophosphate; Cytidine triphosphate; Dihydroxyacetone phosphate; Glycerol 3-phosphate; Hydrogen Ion; Isotridecanoyl-CoA; LPA(i-13:0/0:0); NAD; NADH; PA(i-13:0/a-25:0); PG(i-13:0/a-25:0); PGP(i-13:0/a-25:0); Phosphate; Pyrophosphate; Water

## References
PMID 16678169, PMID 21173190, PMID 22409430, PMID 18238778, PMID 16460752, PMID 24549054, PMID 7772607, PMID 14702039, PMID 17974005